One subsystem of metaCyc (sthiele/pyasp), a genome-scale metabolic model of an organism or community that the file does not name: 4 reactions.
The model file names no subsystems; reactions are grouped by the subsystem or pathway that their identifiers have in BiGG, VMH, KEGG or MetaCyc, so a group may be only a fragment of its pathway.

1. AKPTHIOL-RXN
   2-amino-4-oxopentanoate: C5H9NO3 + coenzyme A: C21H32N7O16P3S ⇌ D-alanine: C3H7NO2 + acetyl-CoA: C23H34N7O17P3S  (CCO-CYTOSOL)

2. L-Ornithine racemase
   L-ornithine: C5H13N2O2 ⇌ D-ornithine: C5H13N2O2  (CCO-CYTOSOL)

3. D-Ornithine 4,5-aminomutase
   D-ornithine: C5H13N2O2 ⇌ (2R,4S)-2, 4-diaminopentanoate: C5H13N2O2  (CCO-CYTOSOL)

4. L-Proline racemase
   L-proline: C5H9NO2 ⇌ D-proline: C5H9NO2  (CCO-CYTOSOL)

Subsystem: L-arginine degradation (Stickland reaction)